YK0001 (franciscozorrilla/melanie_screen_GEMs): Nucleotides
Organism: an organism or community that the file does not name
3 reactions and 2 genes.
The model file names no subsystems; reactions are grouped by the subsystem or pathway that their identifiers have in BiGG, VMH, KEGG or MetaCyc, so a group may be only a fragment of its pathway.

1. Adenylate kinase (d form) (ADKd)
   DAMP + DATP <=> 2 DADP  (cytosol)
   Genes: NZ_CP059048_1_2120

2. Adenylate kinase (CPK1)
   CMP + CTP <=> 2 CDP  (cytosol)

3. Sulfate adenylyltransferase (SADT), EC 2.7.7.4
   ATP + H+ + Sulfate => Adenosine 5'-phosphosulfate + Diphosphate  (cytosol)
   Genes: NZ_CP059048_1_307